Path2Models BMID000000140931: Benzoxazinoid biosynthesis
Organism: Elusimicrobium minutum (strain Pei191)
1 reaction and 1 gene.
The model assigns no subsystems; reactions are grouped by the KEGG pathway of their KEGG reaction, so a group may be only a fragment of its pathway. Arrows are two-way because the pipeline did not curate directions.

- indole + D-glyceraldehyde 3-phosphate <=> (1S,2R)-1-C-(indol-3-yl)glycerol 3-phosphate(2-) in the intracellular. (1S,2R)-1-C-(indol-3-yl)glycerol 3-phosphate D-glyceraldehyde-3-phosphate-lyase (EC 4.1.2.8, 4.2.1.20), encoded by MetaCyc_GHM0_575_MONOMER.